Vitamin B6 metabolism in Ethanoligenens harbinense
Subsystem of 253239.0 (lanl/friendlyNets), a genome-scale metabolic model of Ethanoligenens harbinense. It holds 6 reactions and 5 genes.
The model file names no subsystems; reactions are grouped by the subsystem or pathway that their identifiers have in BiGG, VMH, KEGG or MetaCyc, so a group may be only a fragment of its pathway.

- Pyridoxal + ATP → Pyridoxal phosphate + ADP + H+ in the cytosol. ATP:pyridoxal 5'-phosphotransferase (EC 2.7.1.35), encoded by WP_013485873.1.
- 4-(Phosphonooxy)-threonine + H2O → 4-Hydroxy-L-threonine + Phosphate in the cytosol. O-Phospho-4-hydroxy-L-threonine phospho-lyase (adding water) (EC 4.2.3.1), encoded by WP_106919177.1.
- Pyridoxol + ATP → Pyridoxine phosphate + ADP + H+ in the cytosol. ATP:pyridoxine 5'-phosphotransferase (EC 2.7.1.-, 2.7.1.35), encoded by WP_013485873.1.
- PM + ATP → Pyridoxamine phosphate + ADP + H+ in the cytosol. ATP:pyridoxal 5'-phosphotransferase (EC 2.7.1.35), encoded by WP_013485873.1.
- L-Glutamine + Glyceraldehyde3-phosphate + D-Ribulose5-phosphate → 3 H2O + Phosphate + Pyridoxal phosphate + L-Glutamate + H+ in the cytosol. Pyridoxal 5-phosphate synthase, encoded by WP_013484103.1 or WP_242822101.1.
- 2-Oxoglutarate + 4-(Phosphonooxy)-threonine ⇌ 2-Oxo-3-hydroxy-4-phosphobutanoate + L-Glutamate in the cytosol. O-Phospho-4-hydroxy-L-threonine:2-oxoglutarate aminotransferase (EC 2.6.1.52), encoded by WP_049776631.1.

Genes: WP_013485873.1, WP_106919177.1, WP_013484103.1, WP_242822101.1, WP_049776631.1